One subsystem of ecModel_batch (SysBioChalmers/workshops), a genome-scale metabolic model of Saccharomyces cerevisiae S288C: 3 reactions and 2 genes.

1. squalene epoxidase (NAD) (No1)
   H+ [endoplasmic reticulum] + NADH [endoplasmic reticulum] + oxygen [endoplasmic reticulum] + squalene [endoplasmic reticulum] + 0.003655 prot_P32476 [cytoplasm] → (S)-2,3-epoxysqualene [endoplasmic reticulum] + H2O [endoplasmic reticulum] + NAD [endoplasmic reticulum]
   Genes: ERG1

2. squalene epoxidase (NADP) (No1)
   H+ [endoplasmic reticulum] + NADPH [endoplasmic reticulum] + oxygen [endoplasmic reticulum] + squalene [endoplasmic reticulum] + 0.003655 prot_P32476 [cytoplasm] → (S)-2,3-epoxysqualene [endoplasmic reticulum] + H2O [endoplasmic reticulum] + NADP(+) [endoplasmic reticulum]
   Genes: ERG1

3. squalene synthase (No1)
   2 farnesyl diphosphate + H+ + NADPH + 0.00016835 prot_P29704 → 2 diphosphate + NADP(+) + squalene  (cytoplasm)
   Genes: ERG9

Genes: ERG1, ERG9

Subsystem: Sesquiterpenoid and triterpenoid biosynthesis